AB141P03_SEED_model (joshamilton/Hamilton_acI_2017): Pentose phosphate pathway
Organism: an organism or community that the file does not name
5 reactions and 5 genes.
The model file names no subsystems; reactions are grouped by the subsystem or pathway that their identifiers have in BiGG, VMH, KEGG or MetaCyc, so a group may be only a fragment of its pathway.

1. D-Ribulose-5-phosphate 3-epimerase, EC 5.1.3.1
   D-Ribulose5-phosphate ⇌ D-Xylulose5-phosphate  (cytosol_0)
   Genes: AB141P03_CDS_920

2. ATP:D-ribose 5-phosphotransferase, EC 2.7.1.15
   D-Ribose + ATP ⇌ ADP + ribose-5-phosphate  (cytosol_0)
   Genes: AB141P03_CDS_781 or AB141P03_CDS_841

3. ATP:D-ribose-5-phosphate pyrophosphotransferase, EC 2.7.6.1
   ATP + ribose-5-phosphate ⇌ AMP + PRPP  (cytosol_0)
   Genes: AB141P03_CDS_57

4. Deoxyribokinase, EC 2.7.1.15
   deoxyribose-5-phosphate + ADP ⇌ ATP + Thyminose  (cytosol_0)
   Genes: AB141P03_CDS_781 or AB141P03_CDS_841

5. 2-Deoxy-D-ribose-5-phosphate acetaldehyde-lyase, EC 4.1.2.4
   deoxyribose-5-phosphate ⇌ Glyceraldehyde3-phosphate + Acetaldehyde  (cytosol_0)
   Genes: AB141P03_CDS_1121

Genes: AB141P03_CDS_920, AB141P03_CDS_781, AB141P03_CDS_841, AB141P03_CDS_57, AB141P03_CDS_1121